Cysteine Metabolism in Lactobacillus sakei FAM18311
Subsystem of EMBL GEMs Lactobacillus sakei FAM18311, a genome-scale metabolic model of Lactobacillus sakei FAM18311. It holds 8 reactions and 7 genes.
The model file names no subsystems; reactions are grouped by the subsystem or pathway that their identifiers have in BiGG, VMH, KEGG or MetaCyc, so a group may be only a fragment of its pathway.

1. Alanyl aminopeptidase (cys-gly) (AMPTASECG), EC 3.4.13.18
   Cys-Gly + H2O => L-Cysteine + Glycine  (cytosol)
   Genes: WP_076632402.1 or WP_076981460.1

2. Cysteine synthase  Thiosulfate (AHSERL4), EC 2.5.1.47, 2.5.1.49, 4.2.99.8
   O-Acetyl-L-serine + Reduced thioredoxin + Thiosulfate <=> Acetate + L-Cysteine + H+ + Sulfite + Oxidized thioredoxin  (cytosol)

3. Cysteine desulfurase (CYSDSF)
   L-Cysteine => L-Alanine + Sulfur  (cytosol)
   Genes: WP_076631887.1

4. Sulfate adenyltransferase (SADT2), EC 2.7.7.4
   ATP + GTP + H2O + Sulfate => Adenosine 5'-phosphosulfate + GDP + Phosphate + Diphosphate  (cytosol)
   Genes: WP_076632416.1

5. Adenylyl-sulfate kinase (ADSK), EC 2.7.1.25
   Adenosine 5'-phosphosulfate + ATP => ADP + H+ + 3'-Phosphoadenylyl sulfate  (cytosol)
   Genes: WP_089535146.1

6. Phosphoadenylyl-sulfate reductase (thioredoxin) (PAPSR), EC 1.8.4.8
   3'-Phosphoadenylyl sulfate + Reduced thioredoxin => 2 H+ + Adenosine 3',5'-bisphosphate + Sulfite + Oxidized thioredoxin  (cytosol)
   Genes: WP_011374017.1

7. 3',5'-bisphosphate nucleotidase (BPNT), EC 3.1.3.7
   H2O + Adenosine 3',5'-bisphosphate => AMP + Phosphate  (cytosol)

8. Serine O-acetyltransferase (SERAT), EC 2.3.1.30
   Acetyl-CoA + L-Serine <=> O-Acetyl-L-serine + CoA  (cytosol)
   Genes: WP_011374602.1

Genes: WP_089535146.1, WP_076632402.1, WP_076981460.1, WP_076631887.1, WP_011374017.1, WP_076632416.1, WP_011374602.1